# Pentose phosphate pathway - Mycobacterium tuberculosis EAI5/NITR206
KEGG pathway mtue00030
Organism: Mycobacterium tuberculosis EAI5/NITR206 (Prokaryotes > Bacteria > Actinomycetota > Mycobacterium)
Genes are placed on KEGG's reference pathway by orthology. The organism may not use every step.
Class: Metabolism > Carbohydrate metabolism

The pentose phosphate pathway is a process of glucose turnover that produces NADPH as reducing equivalents and pentoses as essential parts of nucleotides. There are two different phases in the pathway. One is irreversible oxidative phase in which glucose-6P is converted to ribulose-5P by oxidative decarboxylation, and NADPH is generated. The other is reversible non-oxidative phase in which phosphorylated sugars are interconverted to generate xylulose-5P, ribulose-5P, and ribose-5P. Phosphoribosyl pyrophosphate (PRPP) formed from ribose-5P is an activated compound used in the biosynthesis of histidine and purine/pyrimidine nucleotides. This pathway map also shows the Entner-Doudoroff pathway where 6-P-gluconate is dehydrated and then cleaved into pyruvate and glyceraldehyde-3P.

Pentose phosphate pathway (Pentose phosphate cycle) (module M00004, complete in this genome):
1. beta-D-Glucose 6-phosphate => D-Glucono-1,5-lactone 6-phosphate. beta-D-Glucose 6-phosphate + NADP+ <=> D-Glucono-1,5-lactone 6-phosphate + NADPH + H+ (R02736, EC 1.1.1.363, 1.1.1.49). Catalysed by glucose-6-phosphate 1-dehydrogenase: J114_06045. Alternatively: beta-D-Glucose 6-phosphate + NAD+ <=> D-Glucono-1,5-lactone 6-phosphate + NADH + H+ (R10907, EC 1.1.1.363). Catalysed by glucose-6-phosphate 1-dehydrogenase: J114_06045.
2. D-Glucono-1,5-lactone 6-phosphate => 6-Phospho-D-gluconate. D-Glucono-1,5-lactone 6-phosphate + H2O <=> 6-Phospho-D-gluconate (R02035, EC 3.1.1.31). Catalysed by 6-phosphogluconolactonase: J114_07750.
3. 6-Phospho-D-gluconate => D-Ribulose 5-phosphate. 6-Phospho-D-gluconate + NADP+ <=> D-Ribulose 5-phosphate + CO2 + NADPH + H+ (R01528, EC 1.1.1.44). Catalysed by 6-phosphogluconate dehydrogenase: J114_09835, J114_06050. Alternatively: 6-Phospho-D-gluconate + NAD+ <=> D-Ribulose 5-phosphate + CO2 + NADH + H+ (R10221, EC 1.1.1.343). Catalysed by 6-phosphogluconate dehydrogenase: J114_09835, J114_06050.
4. D-Ribulose 5-phosphate <=> D-Xylulose 5-phosphate (R01529, EC 5.1.3.1). Catalysed by ribulose-phosphate 3-epimerase: J114_07555.
5. From the product of step 3: D-Ribulose 5-phosphate <=> D-Ribose 5-phosphate. D-Ribose 5-phosphate <=> D-Ribulose 5-phosphate (R01056, EC 5.3.1.6). Catalysed by ribose 5-phosphate isomerase B: J114_13200.
6. D-Ribose 5-phosphate + D-Xylulose 5-phosphate <=> Sedoheptulose 7-phosphate + D-Glyceraldehyde 3-phosphate. Sedoheptulose 7-phosphate + D-Glyceraldehyde 3-phosphate <=> D-Ribose 5-phosphate + D-Xylulose 5-phosphate (R01641, EC 2.2.1.1). Catalysed by transketolase: J114_07780.
7. Sedoheptulose 7-phosphate + D-Glyceraldehyde 3-phosphate <=> D-Erythrose 4-phosphate + D-Fructose 6-phosphate (R08575, EC 2.2.1.2). Catalysed by transaldolase: J114_07775.
8. D-Erythrose 4-phosphate + D-Xylulose 5-phosphate <=> D-Fructose 6-phosphate + D-Glyceraldehyde 3-phosphate. D-Fructose 6-phosphate + D-Glyceraldehyde 3-phosphate <=> D-Erythrose 4-phosphate + D-Xylulose 5-phosphate (R01067, EC 2.2.1.1). Catalysed by transketolase: J114_07780.
9. D-Fructose 6-phosphate <=> alpha-D-Glucose 6-phosphate. alpha-D-Glucose 6-phosphate <=> D-Fructose 6-phosphate (R13199, EC 5.3.1.9). Catalysed by glucose-6-phosphate isomerase: pgi (J114_05065).
10. alpha-D-Glucose 6-phosphate <=> beta-D-Glucose 6-phosphate (R02739, EC 5.3.1.9). Catalysed by glucose-6-phosphate isomerase: pgi.

Formaldehyde assimilation, ribulose monophosphate pathway (module M00345, partly present):
1. D-Ribulose 5-phosphate + Formaldehyde <=> D-arabino-Hex-3-ulose 6-phosphate. Reaction R05338. No gene is listed for this step.
2. D-arabino-Hex-3-ulose 6-phosphate <=> D-Fructose 6-phosphate. Reaction R05339. No gene is listed for this step.
3. D-Fructose 6-phosphate => D-Fructose 1,6-bisphosphate. ATP + D-Fructose 6-phosphate <=> ADP + D-Fructose 1,6-bisphosphate (R00756, EC 2.7.1.11). Catalysed by 6-phosphofructokinase 2: J114_10855; ATP-dependent phosphofructokinase / diphosphate-dependent phosphofructokinase: J114_16085.
4. D-Fructose 1,6-bisphosphate <=> D-Glyceraldehyde 3-phosphate. D-Fructose 1,6-bisphosphate <=> Glycerone phosphate + D-Glyceraldehyde 3-phosphate (R01068, EC 4.1.2.13). Catalysed by fructose-bisphosphate aldolase, class II: J114_01940.

Further reactions:
  D-Ribose 5-phosphate <=> 5-Phospho-alpha-D-ribose 1-diphosphate. ATP + D-Ribose 5-phosphate <=> AMP + 5-Phospho-alpha-D-ribose 1-diphosphate (R01049, EC 2.7.6.1). Catalysed by ribose-phosphate pyrophosphokinase: J114_05470.
  D-Fructose 6-phosphate <=> D-Fructose 1,6-bisphosphate. Diphosphate + D-Fructose 6-phosphate <=> Orthophosphate + D-Fructose 1,6-bisphosphate (R00764, EC 2.7.1.90). Catalysed by ATP-dependent phosphofructokinase / diphosphate-dependent phosphofructokinase: J114_16085.
  D-Fructose 1,6-bisphosphate => D-Fructose 6-phosphate. D-Fructose 1,6-bisphosphate + H2O <=> D-Fructose 6-phosphate + Orthophosphate (R00762, EC 3.1.3.11). Catalysed by fructose-1,6-bisphosphatase II: glpX (J114_05940).
  alpha-D-Glucose 6-phosphate <=> beta-D-Fructose 6-phosphate (R02740, EC 5.3.1.9). Catalysed by glucose-6-phosphate isomerase: pgi.
  D-Ribose <=> D-Ribose 5-phosphate. ATP + D-Ribose <=> ADP + D-Ribose 5-phosphate (R01051, EC 2.7.1.15). Catalysed by ribokinase: J114_13065.
  alpha-D-Ribose 1-phosphate <=> D-Ribose 5-phosphate (R01057, EC 5.4.2.2). Catalysed by phosphoglucomutase: J114_16410.
  2-Deoxy-D-ribose 5-phosphate <=> D-Glyceraldehyde 3-phosphate. 2-Deoxy-D-ribose 5-phosphate <=> D-Glyceraldehyde 3-phosphate + Acetaldehyde (R01066, EC 4.1.2.4). Catalysed by deoxyribose-phosphate aldolase: J114_02545.
  Deoxyribose <=> 2-Deoxy-D-ribose 5-phosphate. 2-Deoxy-D-ribose 5-phosphate + ADP <=> Deoxyribose + ATP (R02750, EC 2.7.1.15). Catalysed by ribokinase: J114_13065.

Compounds on the reference map, across all species:
Pyruvate; D-Glucose; D-Fructose 6-phosphate; D-Ribose 5-phosphate; D-Glyceraldehyde 3-phosphate; 5-Phospho-alpha-D-ribose 1-diphosphate; D-Ribose; 3-Phospho-D-glycerate; D-Glucono-1,5-lactone; D-Ribulose 5-phosphate; 2-Dehydro-3-deoxy-D-gluconate; beta-D-Glucose; D-Xylulose 5-phosphate; D-Gluconic acid; D-Glycerate; D-Erythrose 4-phosphate; 6-Phospho-D-gluconate; D-Fructose 1,6-bisphosphate; D-Glyceraldehyde; alpha-D-Ribose 1-phosphate; 2-Phospho-D-glycerate; alpha-D-Glucose 6-phosphate; 2-Deoxy-D-ribose 1-phosphate; 2-Deoxy-D-ribose 5-phosphate; D-Ribose 1,5-bisphosphate; beta-D-Glucose 6-phosphate; D-Ribulose 1,5-bisphosphate; 6-Phospho-2-dehydro-D-gluconate; D-Glucono-1,5-lactone 6-phosphate; Deoxyribose; Sedoheptulose; 2-Amino-2-deoxy-D-gluconate; 2-Dehydro-3-deoxy-6-phospho-D-gluconate; Sedoheptulose 7-phosphate; D-arabino-Hex-3-ulose 6-phosphate; 2-Keto-D-gluconic acid; D-Glucosaminate-6-phosphate

Modules complete in this genome:
  Pentose phosphate pathway (Pentose phosphate cycle) (M00004)
  PRPP biosynthesis, ribose-5P => PRPP (M00005)
  Pentose phosphate pathway, oxidative phase, glucose-6P => ribulose-5P (M00006)
  Pentose phosphate pathway, non-oxidative phase, fructose-6P => ribose-5P (M00007)

Related pathways:
  Glycolysis / Gluconeogenesis; Pentose and glucuronate interconversions; Galactose metabolism; Purine metabolism; Pyrimidine metabolism; Histidine metabolism; Glyoxylate and dicarboxylate metabolism; Vitamin B6 metabolism
